Fatty acid oxidation in Escherichia coli MP021017 1
Subsystem of AGORA2 Escherichia coli MP021017 1, a genome-scale metabolic model of Escherichia coli MP021017 1, version 2.01. It holds 21 reactions and 21 genes.

reaction | equation | compartment | EC | gene rule | PMID
ACACT2r: acetyl-CoA C-acyltransferase (butanoyl-CoA) (r) | Acetyl-CoA + Butanoyl-CoA <=> 3-Oxohexanoyl-CoA + CoA | cytosol | 2.3.1.16 | (ECMP0210171_RS14215 or ECMP0210171_RS13625 or ECMP0210171_RS22975 or WP_000438729.1 or WP_001410657.1) or (ECMP0210171_RS13625 or ECMP0210171_RS14215 or ECMP0210171_RS22975 or WP_000656044.1 or ECMP0210171_RS17395 or WP_001410577.1) | -
ACACT3r: acetyl-CoA C-acyltransferase (hexanoyl-CoA) (r) | Acetyl-CoA + Hexanoyl-CoA (n-C6:0CoA) <=> 3-Oxooctanoyl-CoA + CoA | cytosol | 2.3.1.16 | ECMP0210171_RS14215 or ECMP0210171_RS13625 or ECMP0210171_RS22975 or WP_000438729.1 or WP_001410657.1 | -
ACACT4r: acetyl-CoA C-acyltransferase (octanoyl-CoA) (r) | Acetyl-CoA + Octanoyl-CoA (n-C8:0CoA) <=> 3-Oxodecanoyl-CoA + CoA | cytosol | 2.3.1.16 | WP_001410657.1 or WP_000438729.1 or ECMP0210171_RS13625 or ECMP0210171_RS14215 or ECMP0210171_RS22975 | -
ACACT5r: acetyl-CoA C-acyltransferase (decanoyl-CoA) (r) | Acetyl-CoA + Decanoyl-CoA (n-C10:0CoA) <=> 3-Oxododecanoyl-CoA + CoA | cytosol | 2.3.1.16 | WP_001410657.1 or WP_000438729.1 or ECMP0210171_RS22975 or ECMP0210171_RS13625 or ECMP0210171_RS14215 | -
ACACT6r: acetyl-CoA C-acyltransferase (dodecanoyl-CoA) (r) | Acetyl-CoA + Dodecanoyl-CoA (n-C12:0CoA) <=> 3-Oxotetradecanoyl-CoA + CoA | cytosol | 2.3.1.16 | ECMP0210171_RS13625 or ECMP0210171_RS14215 or ECMP0210171_RS22975 or WP_000438729.1 or WP_001410657.1 | -
ACACT7r: acetyl-CoA C-acyltransferase (tetradecanoyl-CoA) (r) | Acetyl-CoA + Tetradecanoyl-CoA (n-C14:0CoA) <=> 3-oxopalmitoyl-CoA(4-) + CoA | cytosol | 2.3.1.16 | ECMP0210171_RS22975 or ECMP0210171_RS13625 or ECMP0210171_RS14215 or WP_001410657.1 or WP_000438729.1 | -
ACAH: O-Acylcarnitine acylhydrolase | H2O + O-Acylcarnitine <=> R total + L-Carnitine + H+ | cytosol | - | ECMP0210171_RS04455 or WP_000815435.1 | -
CRNCBCT: crotonobetainyl-CoA: carnitine CoA transferase | L-Carnitine + crotonobetainyl-CoA <=> L-Carnitinyl-CoA + crotonobetaine | cytosol | 2.8.3.21 | ECMP0210171_RS01235 | -
BBTCOAOX: Butyrobetainyl-CoA conversion to crotonobetainyl-CoA | gamma-butyrobetainyl-CoA + NAD+ <=> crotonobetainyl-CoA + H+ + NADH | cytosol | - | - | -
CE4843HYDc: Acylcoa Hydrolase, Cis, Cis-11, 14-Eicosadienoyl Coenzyme A | cis,cis-11,14-eicosadienoyl-CoA + H2O => CoA + Cis,Cis-11,14-Eicosadienoic Acid + H+ | cytosol | - | ECMP0210171_RS03090 or ECMP0210171_RS13255 | -
DCOAH: (13Z,16Z)-Docosadi-13,16-enoyl-CoA hydrolase | (13Z,16Z)-Docosadi-13,16-enoyl-CoA + H2O <=> CoA + 13,16-Docosadienoic acid + 2 H+ | cytosol | - | ECMP0210171_RS13255 or ECMP0210171_RS03090 | -
FA80ACPHi: fatty-acyl-ACP hydrolase | H2O + Octanoyl-ACP (n-C8:0ACP) => acyl carrier protein + H+ + octanoate (n-C8:0) | cytosol | 3.1.2.21 | ECMP0210171_RS13255 or ECMP0210171_RS03090 | -
ACOATA: Acetyl Coenzyme A Acp Transacylase | acyl carrier protein + Acetyl-CoA <=> Acetyl-ACP + CoA | cytosol | 2.3.1.38 | ECMP0210171_RS06710 and ECMP0210171_RS06730 | -
FAACPH: fatty-acyl-ACP hydrolase | Decanoyl-ACP (n-C10:0ACP) + H2O <=> acyl carrier protein + caprate + H+ | cytosol | - | ECMP0210171_RS03090 or ECMP0210171_RS13255 | -
MCOATA: Malonyl Coenzyme A-Acp Transacylase | acyl carrier protein + Malonyl-CoA <=> CoA + Malonyl-[acyl-carrier protein] | cytosol | 2.3.1.85 | ECMP0210171_RS06715 | -
HACLCOAOR: (3S)-3-Hydroxyacyl-CoA:NAD+ oxidoreductase | (S)-3-Hydroxyacyl-CoA + NAD+ <=> 3-Oxoacyl-CoA + H+ + NADH | cytosol | - | ECMP0210171_RS22980 or ECMP0210171_RS14210 | -
HMR_0366: Palmitoyl Coenzyme A Hydrolase | clupanodonyl CoA + H2O => clupanodonic acid + CoA + H+ | cytosol | 3.1.2.2 | ECMP0210171_RS13255 or ECMP0210171_RS03090 | -
HMR_0382: Palmitoyl Coenzyme A Hydrolase | 11Z,14Z,17Z-Eicosatrienoyl Coenzyme A + H2O => 11,14,17-Eicosatrienoic acid + CoA + H+ | cytosol | 3.1.2.2 | ECMP0210171_RS03090 or ECMP0210171_RS13255 | -
HMR_0414: Palmitoyl Coenzyme A Hydrolase | adrenyl coenzyme A + H2O => adrenic acid + CoA + H+ | cytosol | 3.1.2.2 | ECMP0210171_RS13255 or ECMP0210171_RS03090 | -
PCOAAT: Palmitoyl-CoA:retinol O-acyltransferase | O2 + Palmitoyl-CoA (n-C16:0CoA) + All-trans-Retinol => Retinyl Palmitate + CoA + H2O | cytosol | - | WP_000086722.1 or ECMP0210171_RS13985 | -
r0641: (5-Glutamyl)-Peptide:Amino-Acid 5-Glutamyltransferase Arachidonic Acid Metabolism | H2O + leukotriene C4(2-) <=> L-glutamate + Leukotriene D4 | cytosol | 3.4.19.14 | WP_001408802.1 | -